Histidine metabolism in Escherichia coli O16:H48 (genome 2605619.6)
Subsystem of BiGGr 2605619_6, a genome-scale metabolic model of Escherichia coli O16:H48 (genome 2605619.6). It holds 8 reactions and 9 genes.
The model file names no subsystems; reactions are grouped by the subsystem or pathway that their identifiers have in BiGG, VMH, KEGG or MetaCyc, so a group may be only a fragment of its pathway.

1. histidinol dehydrogenase (HISTD), EC 1.1.1.23
   H2O + L-histidinol(1+) + 2 NAD(1-) -> 3 hydron + L-histidine zwitterion + 2 NADH(2-)  (cytosol)
   Genes: KBFNKLDD_01692
   Rhea 20641

2. phosphoribosylpyrophosphate synthetase (PRPPS), EC 2.7.6.1
   ATP(4-) + D-ribofuranose 5-phosphate(2-) <-> adenosine 5'-monophosphate(2-) + hydron + 5-O-phosphonato-alpha-D-ribofuranosyl diphosphate(5-)  (cytosol)
   Genes: KBFNKLDD_02517
   Rhea 15609

3. ATP phosphoribosyltransferase (ATPPRT), EC 2.4.2.17
   ATP(4-) + 5-O-phosphonato-alpha-D-ribofuranosyl diphosphate(5-) -> diphosphate(3-) + 1-(5-phospho-beta-D-ribosyl)-ATP(6-)  (cytosol)
   Genes: KBFNKLDD_01693
   Rhea 18473

4. phosphoribosyl-ATP pyrophosphatase (PRATPP), EC 3.6.1.31
   H2O + 1-(5-phospho-beta-D-ribosyl)-ATP(6-) -> hydron + diphosphate(3-) + 1-(5-phosphonato-beta-D-ribosyl)-5'-AMP(4-)  (cytosol)
   Genes: KBFNKLDD_01686
   Rhea 22828

5. 1-(5-phosphoribosyl)-5-[(5-phosphoribosylamino)methylideneamino)imidazole-4-carboxamide isomerase (PRMICI), EC 5.3.1.16
   1-(5-phospho-beta-D-ribosyl)-5-[(5-phospho-beta-D-ribosylamino)methylideneamino]imidazole-4-carboxamide(4-) <-> 5-[(5-phospho-1-deoxy-D-ribulos-1-ylimino)methylamino]-1-(5-phospho-beta-D-ribosyl)imidazole-4-carboxamide(4-)  (cytosol)
   Genes: KBFNKLDD_01688
   Rhea 15469

6. Imidazole-glycerol-3-phosphate synthase (IG3PS), EC 2.4.2.-, 4.1.3.-, 4.3.2.
   L-glutamine + 5-[(5-phospho-1-deoxy-D-ribulos-1-ylimino)methylamino]-1-(5-phospho-beta-D-ribosyl)imidazole-4-carboxamide(4-) -> 5-amino-1-(5-phospho-D-ribosyl)imidazole-4-carboxamide(2-) + D-erythro-1-(imidazol-4-yl)glycerol 3-phosphate(2-) + L-glutamate(1-) + hydron  (cytosol)
   Genes: KBFNKLDD_01689 and KBFNKLDD_01687
   Rhea 24793

7. imidazoleglycerol-phosphate dehydratase (IGPDH), EC 4.2.1.19
   D-erythro-1-(imidazol-4-yl)glycerol 3-phosphate(2-) -> H2O + 3-(imidazol-4-yl)-2-oxopropyl phosphate(2-)  (cytosol)
   Genes: KBFNKLDD_01690
   Rhea 11040

8. histidinol-phosphate transaminase (HSTPT), EC 2.6.1.9
   L-glutamate(1-) + 3-(imidazol-4-yl)-2-oxopropyl phosphate(2-) -> 2-oxoglutarate(2-) + L-histidinol phosphate(1-)  (cytosol)
   Genes: KBFNKLDD_01691
   Rhea 23744